Biosynthesis of secondary metabolites - Pasteurella multocida subsp. multocida Pm70 (part 1 of 2)
KEGG pathway pmu01110
Organism: Pasteurella multocida subsp. multocida Pm70 (Prokaryotes > Bacteria > other Gammaproteobacteria > Pasteurella)
Projected from a reference pathway through KEGG orthologs, so not all of it need apply to this organism.
Class: Pathway map

Valine/isoleucine biosynthesis, pyruvate => valine / 2-oxobutanoate => isoleucine (module M00019, complete in this genome):
(1) Pyruvate <=> (S)-2-Acetolactate. (S)-2-Acetolactate + CO2 <=> 2 Pyruvate (R00226, EC 2.2.1.6). Catalysed by acetolactate synthase I/II/III large subunit: ilvI (PM0870), ilvG (PM1628); acetolactate synthase I/III small subunit: ilvH (PM0869); acetolactate synthase II small subunit: ilvM (PM1627).
(2) (S)-2-Acetolactate <=> 3-Hydroxy-3-methyl-2-oxobutanoic acid (R05071, EC 1.1.1.86). Catalysed by ketol-acid reductoisomerase: ilvC (PM1284).
(3) 3-Hydroxy-3-methyl-2-oxobutanoic acid <=> (R)-2,3-Dihydroxy-3-methylbutanoate. (R)-2,3-Dihydroxy-3-methylbutanoate + NADP+ <=> 3-Hydroxy-3-methyl-2-oxobutanoic acid + NADPH + H+ (R04440, EC 1.1.1.86). Catalysed by ketol-acid reductoisomerase: ilvC.
* Alternative to steps 2-3: (S)-2-Acetolactate => (R)-2,3-Dihydroxy-3-methylbutanoate. (R)-2,3-Dihydroxy-3-methylbutanoate + NADP+ <=> (S)-2-Acetolactate + NADPH + H+ (R04439, EC 1.1.1.86). Catalysed by ketol-acid reductoisomerase: ilvC.
(4) (R)-2,3-Dihydroxy-3-methylbutanoate <=> 3-Methyl-2-oxobutanoic acid. (R)-2,3-Dihydroxy-3-methylbutanoate <=> 3-Methyl-2-oxobutanoic acid + H2O (R04441, EC 4.2.1.9). Catalysed by dihydroxy-acid dehydratase: ilvD (PM1625).
(5) 3-Methyl-2-oxobutanoic acid <=> L-Valine. L-Valine + 2-Oxoglutarate <=> 3-Methyl-2-oxobutanoic acid + L-Glutamate (R01214, EC 2.6.1.42). Catalysed by branched-chain amino acid aminotransferase: ivlE (PM0566).
(6) New starting compound: 2-Oxobutanoate <=> (S)-2-Aceto-2-hydroxybutanoate. Pyruvate + 2-Oxobutanoate <=> (S)-2-Aceto-2-hydroxybutanoate + CO2 (R08648, EC 2.2.1.6). Catalysed by acetolactate synthase I/II/III large subunit: ilvI, ilvG; acetolactate synthase I/III small subunit: ilvH; acetolactate synthase II small subunit: ilvM.
(7) (S)-2-Aceto-2-hydroxybutanoate <=> (R)-3-Hydroxy-3-methyl-2-oxopentanoate (R05069, EC 1.1.1.86). Catalysed by ketol-acid reductoisomerase: ilvC.
(8) (R)-3-Hydroxy-3-methyl-2-oxopentanoate <=> (R)-2,3-Dihydroxy-3-methylpentanoate. (R)-2,3-Dihydroxy-3-methylpentanoate + NADP+ <=> (R)-3-Hydroxy-3-methyl-2-oxopentanoate + NADPH + H+ (R05068, EC 1.1.1.86). Catalysed by ketol-acid reductoisomerase: ilvC.
(9) (R)-2,3-Dihydroxy-3-methylpentanoate <=> (S)-3-Methyl-2-oxopentanoic acid. (R)-2,3-Dihydroxy-3-methylpentanoate <=> (S)-3-Methyl-2-oxopentanoic acid + H2O (R05070, EC 4.2.1.9). Catalysed by dihydroxy-acid dehydratase: ilvD.
(10) (S)-3-Methyl-2-oxopentanoic acid <=> L-Isoleucine. L-Isoleucine + 2-Oxoglutarate <=> (S)-3-Methyl-2-oxopentanoic acid + L-Glutamate (R02199, EC 2.6.1.42). Catalysed by branched-chain amino acid aminotransferase: ivlE.

Histidine biosynthesis, PRPP => histidine (module M00026, complete in this genome):
(1) 5-Phospho-alpha-D-ribose 1-diphosphate <=> 1-(5-Phospho-D-ribosyl)-ATP. 1-(5-Phospho-D-ribosyl)-ATP + Diphosphate <=> ATP + 5-Phospho-alpha-D-ribose 1-diphosphate (R01071, EC 2.4.2.17). Catalysed by ATP phosphoribosyltransferase: hisG (PM1195).
(2) 1-(5-Phospho-D-ribosyl)-ATP <=> Phosphoribosyl-AMP. 1-(5-Phospho-D-ribosyl)-ATP + H2O <=> Phosphoribosyl-AMP + Diphosphate (R04035, EC 3.6.1.31). Catalysed by phosphoribosyl-AMP cyclohydrolase / phosphoribosyl-ATP pyrophosphohydrolase: hisIE (PM1206).
(3) Phosphoribosyl-AMP <=> 5-(5-Phospho-D-ribosylaminoformimino)-1-(5-phosphoribosyl)-imidazole-4-carboxamide. Phosphoribosyl-AMP + H2O <=> 5-(5-Phospho-D-ribosylaminoformimino)-1-(5-phosphoribosyl)-imidazole-4-carboxamide (R04037, EC 3.5.4.19). Catalysed by phosphoribosyl-AMP cyclohydrolase / phosphoribosyl-ATP pyrophosphohydrolase: hisIE.
(4) 5-(5-Phospho-D-ribosylaminoformimino)-1-(5-phosphoribosyl)-imidazole-4-carboxamide <=> N-(5'-Phospho-D-1'-ribulosylformimino)-5-amino-1-(5''-phospho-D-ribosyl)-4-imidazolecarboxamide (R04640, EC 5.3.1.16). Catalysed by phosphoribosylformimino-5-aminoimidazole carboxamide ribotide isomerase: hisA (PM1203).
(5) N-(5'-Phospho-D-1'-ribulosylformimino)-5-amino-1-(5''-phospho-D-ribosyl)-4-imidazolecarboxamide <=> D-erythro-1-(Imidazol-4-yl)glycerol 3-phosphate. N-(5'-Phospho-D-1'-ribulosylformimino)-5-amino-1-(5''-phospho-D-ribosyl)-4-imidazolecarboxamide + L-Glutamine <=> D-erythro-1-(Imidazol-4-yl)glycerol 3-phosphate + 1-(5'-Phosphoribosyl)-5-amino-4-imidazolecarboxamide + L-Glutamate (R04558, EC 4.3.2.10). Catalysed by imidazole glycerol-phosphate synthase subunit HisF: hisF (PM1204); imidazole glycerol-phosphate synthase subunit HisH: hisH_2 (PM1202).
(6) D-erythro-1-(Imidazol-4-yl)glycerol 3-phosphate <=> 3-(Imidazol-4-yl)-2-oxopropyl phosphate. D-erythro-1-(Imidazol-4-yl)glycerol 3-phosphate <=> 3-(Imidazol-4-yl)-2-oxopropyl phosphate + H2O (R03457, EC 4.2.1.19). Catalysed by imidazoleglycerol-phosphate dehydratase / histidinol-phosphatase: hisB (PM1200).
(7) 3-(Imidazol-4-yl)-2-oxopropyl phosphate <=> L-Histidinol phosphate. L-Histidinol phosphate + 2-Oxoglutarate <=> 3-(Imidazol-4-yl)-2-oxopropyl phosphate + L-Glutamate (R03243, EC 2.6.1.9). Catalysed by histidinol-phosphate aminotransferase: hisH_1 (PM0838), hisC (PM1199).
(8) L-Histidinol phosphate <=> L-Histidinol. L-Histidinol phosphate + H2O <=> L-Histidinol + Orthophosphate (R03013, EC 3.1.3.15). Catalysed by imidazoleglycerol-phosphate dehydratase / histidinol-phosphatase: hisB.
(9) L-Histidinol <=> L-Histidinal. L-Histidinol + NAD+ <=> L-Histidinal + NADH + H+ (R03012, EC 1.1.1.23). Catalysed by histidinol dehydrogenase: hisD (PM1198).
(10) L-Histidinal <=> L-Histidine. L-Histidinal + H2O + NAD+ <=> L-Histidine + NADH + H+ (R01163, EC 1.1.1.23). Catalysed by histidinol dehydrogenase: hisD.

Heme biosynthesis, plants and bacteria, glutamate => heme (module M00121, complete in this genome):
(1) L-Glutamate <=> L-Glutamyl-tRNA(Glu). tRNA(Glu) + L-Glutamate + ATP <=> L-Glutamyl-tRNA(Glu) + Diphosphate + AMP (R05578, EC 6.1.1.17). Catalysed by glutamyl-tRNA synthetase: gltX_2 (PM1115).
(2) L-Glutamyl-tRNA(Glu) <=> (S)-4-Amino-5-oxopentanoate. L-Glutamyl-tRNA(Glu) + NADPH + H+ <=> (S)-4-Amino-5-oxopentanoate + tRNA(Glu) + NADP+ (R04109, EC 1.2.1.70). Catalysed by glutamyl-tRNA reductase: gltX_1 (PM0684).
(3) (S)-4-Amino-5-oxopentanoate <=> 5-Aminolevulinate. 5-Aminolevulinate <=> (S)-4-Amino-5-oxopentanoate (R02272, EC 5.4.3.8). Catalysed by glutamate-1-semialdehyde 2,1-aminomutase: hemL (PM0462).
(4) 5-Aminolevulinate <=> Porphobilinogen. 2 5-Aminolevulinate <=> Porphobilinogen + 2 H2O (R00036, EC 4.2.1.24). Catalysed by porphobilinogen synthase: hemB (PM1692).
(5) Porphobilinogen <=> Hydroxymethylbilane. 4 Porphobilinogen + H2O <=> Hydroxymethylbilane + 4 Ammonia (R00084, EC 2.5.1.61). Catalysed by hydroxymethylbilane synthase: pbg (PM1812).
(6) Hydroxymethylbilane <=> Uroporphyrinogen III. Hydroxymethylbilane <=> Uroporphyrinogen III + H2O (R03165, EC 4.2.1.75). Catalysed by uroporphyrinogen-III synthase: hemX (PM1813).
(7) Uroporphyrinogen III <=> Coproporphyrinogen III. Uroporphyrinogen III <=> Coproporphyrinogen III + 4 CO2 (R03197, EC 4.1.1.37). Catalysed by uroporphyrinogen decarboxylase: uroD (PM1734).
(8) Coproporphyrinogen III <=> Protoporphyrinogen IX. Coproporphyrinogen III + 2 S-Adenosyl-L-methionine <=> Protoporphyrinogen IX + 2 CO2 + 2 L-Methionine + 2 5'-Deoxyadenosine (R06895, EC 1.3.98.3). Catalysed by oxygen-independent coproporphyrinogen III oxidase: hemN (PM1833).
(9) Protoporphyrinogen IX <=> Protoporphyrin. Protoporphyrinogen IX + 3 Quinone <=> Protoporphyrin + 3 Hydroquinone (R09489, EC 1.3.5.3). Catalysed by menaquinone-dependent protoporphyrinogen oxidase: PM1499.
(10) Protoporphyrin <=> Heme. Protoporphyrin + Fe2+ <=> Heme + 2 H+ (R00310, EC 4.98.1.1). Catalysed by protoporphyrin/coproporphyrin ferrochelatase: hemH (PM0789).

Riboflavin biosynthesis, plants and bacteria, GTP => riboflavin/FMN/FAD (module M00125, complete in this genome):
(1) GTP <=> 2,5-Diamino-6-(5-phospho-D-ribosylamino)pyrimidin-4(3H)-one. GTP + 4 H2O <=> Formate + 2,5-Diamino-6-(5-phospho-D-ribosylamino)pyrimidin-4(3H)-one + 2 Orthophosphate (R00425, EC 3.5.4.25). Catalysed by GTP cyclohydrolase II: ribA (PM0677).
(2) 2,5-Diamino-6-(5-phospho-D-ribosylamino)pyrimidin-4(3H)-one <=> 5-Amino-6-(5'-phosphoribosylamino)uracil. 2,5-Diamino-6-(5-phospho-D-ribosylamino)pyrimidin-4(3H)-one + H2O <=> 5-Amino-6-(5'-phosphoribosylamino)uracil + Ammonia (R03459, EC 3.5.4.26). Catalysed by diaminohydroxyphosphoribosylaminopyrimidine deaminase / 5-amino-6-(5-phosphoribosylamino)uracil reductase: ribD (PM0749).
(3) 5-Amino-6-(5'-phosphoribosylamino)uracil <=> 5-Amino-6-(5'-phospho-D-ribitylamino)uracil. 5-Amino-6-(5'-phospho-D-ribitylamino)uracil + NADP+ <=> 5-Amino-6-(5'-phosphoribosylamino)uracil + NADPH + H+ (R03458, EC 1.1.1.193). Catalysed by diaminohydroxyphosphoribosylaminopyrimidine deaminase / 5-amino-6-(5-phosphoribosylamino)uracil reductase: ribD.
(4) 5-Amino-6-(5'-phospho-D-ribitylamino)uracil <=> 5-Amino-6-(1-D-ribitylamino)uracil. 5-Amino-6-(5'-phospho-D-ribitylamino)uracil + H2O <=> 5-Amino-6-(1-D-ribitylamino)uracil + Orthophosphate (R07280, EC 3.1.3.104). Catalysed by FMN hydrolase / 5-amino-6-(5-phospho-D-ribitylamino)uracil phosphatase: PM1700.
(5) New starting compound: D-Ribulose 5-phosphate <=> L-3,4-Dihydroxybutan-2-one 4-phosphate. D-Ribulose 5-phosphate <=> L-3,4-Dihydroxybutan-2-one 4-phosphate + Formate (R07281, EC 4.1.99.12). Catalysed by 3,4-dihydroxy 2-butanone 4-phosphate synthase: ribB (PM1385).
(6) 5-Amino-6-(1-D-ribitylamino)uracil + L-3,4-Dihydroxybutan-2-one 4-phosphate <=> 6,7-Dimethyl-8-(D-ribityl)lumazine. 5-Amino-6-(1-D-ribitylamino)uracil + L-3,4-Dihydroxybutan-2-one 4-phosphate <=> 6,7-Dimethyl-8-(D-ribityl)lumazine + 2 H2O + Orthophosphate (R04457, EC 2.5.1.78). Catalysed by 6,7-dimethyl-8-ribityllumazine synthase: ribH (PM0731).
(7) 6,7-Dimethyl-8-(D-ribityl)lumazine <=> Riboflavin. 2 6,7-Dimethyl-8-(D-ribityl)lumazine <=> Riboflavin + 5-Amino-6-(1-D-ribitylamino)uracil (R00066, EC 2.5.1.9). Catalysed by riboflavin synthase: ribE (PM0650).
(8) Riboflavin <=> FMN. ATP + Riboflavin <=> ADP + FMN (R00549, EC 2.7.1.26). Catalysed by riboflavin kinase / FMN adenylyltransferase: ribF (PM1661).
(9) FMN <=> FAD. ATP + FMN <=> Diphosphate + FAD (R00161, EC 2.7.7.2). Catalysed by riboflavin kinase / FMN adenylyltransferase: ribF.

Menaquinone biosynthesis, chorismate (+ polyprenyl-PP) => menaquinol (module M00116, complete in this genome):
(1) Chorismate <=> Isochorismate (R01717, EC 5.4.4.2). Catalysed by menaquinone-specific isochorismate synthase: menF (PM0053).
(2) Isochorismate <=> 2-Succinyl-5-enolpyruvyl-6-hydroxy-3-cyclohexene-1-carboxylate. Isochorismate + 2-Oxoglutarate <=> 2-Succinyl-5-enolpyruvyl-6-hydroxy-3-cyclohexene-1-carboxylate + CO2 (R08165, EC 2.2.1.9). Catalysed by 2-succinyl-5-enolpyruvyl-6-hydroxy-3-cyclohexene-1-carboxylate synthase: menD (PM0054).
(3) 2-Succinyl-5-enolpyruvyl-6-hydroxy-3-cyclohexene-1-carboxylate <=> (1R,6R)-6-Hydroxy-2-succinylcyclohexa-2,4-diene-1-carboxylate. 2-Succinyl-5-enolpyruvyl-6-hydroxy-3-cyclohexene-1-carboxylate <=> (1R,6R)-6-Hydroxy-2-succinylcyclohexa-2,4-diene-1-carboxylate + Pyruvate (R08166, EC 4.2.99.20). Catalysed by 2-succinyl-6-hydroxy-2,4-cyclohexadiene-1-carboxylate synthase: PM0055.
(4) (1R,6R)-6-Hydroxy-2-succinylcyclohexa-2,4-diene-1-carboxylate <=> 2-Succinylbenzoate. 2-Succinylbenzoate + H2O <=> (1R,6R)-6-Hydroxy-2-succinylcyclohexa-2,4-diene-1-carboxylate (R04031, EC 4.2.1.113). Catalysed by o-succinylbenzoate synthase: menC (PM1094).
(5) 2-Succinylbenzoate <=> 2-Succinylbenzoyl-CoA. ATP + 2-Succinylbenzoate + CoA <=> AMP + Diphosphate + 2-Succinylbenzoyl-CoA (R04030, EC 6.2.1.26). Catalysed by o-succinylbenzoate---CoA ligase: menE (PM0357).
(6) 2-Succinylbenzoyl-CoA <=> 1,4-Dihydroxy-2-naphthoyl-CoA. 2-Succinylbenzoyl-CoA <=> 1,4-Dihydroxy-2-naphthoyl-CoA + H2O (R07263, EC 4.1.3.36). Catalysed by naphthoate synthase: menB (PM1096).
(7) 1,4-Dihydroxy-2-naphthoyl-CoA <=> 1,4-Dihydroxy-2-naphthoate. 1,4-Dihydroxy-2-naphthoyl-CoA + H2O <=> 1,4-Dihydroxy-2-naphthoate + CoA (R07262, EC 3.1.2.28). Catalysed by 1,4-dihydroxy-2-naphthoyl-CoA hydrolase: PM0788.
(8) 1,4-Dihydroxy-2-naphthoate + all-trans-Polyprenyl diphosphate <=> Demethylmenaquinol. all-trans-Polyprenyl diphosphate + 1,4-Dihydroxy-2-naphthoate <=> Demethylmenaquinol + Diphosphate + CO2 (R10757, EC 2.5.1.74). Catalysed by 1,4-dihydroxy-2-naphthoate polyprenyltransferase: menA (PM1169).
(9) Demethylmenaquinol <=> Menaquinol. Demethylmenaquinol + S-Adenosyl-L-methionine <=> Menaquinol + S-Adenosyl-L-homocysteine (R09736, EC 2.1.1.163). Catalysed by demethylmenaquinone methyltransferase / 2-methoxy-6-polyprenyl-1,4-benzoquinol methylase: ubiE (PM1686).

Ubiquinone biosynthesis, prokaryotes, chorismate (+ polyprenyl-PP) => ubiquinol (module M00117, complete in this genome):
(1) Chorismate <=> 4-Hydroxybenzoate. 4-Hydroxybenzoate + Pyruvate <=> Chorismate (R01302, EC 4.1.3.40). Catalysed by chorismate lyase: PM0918.
(2) 4-Hydroxybenzoate + all-trans-Polyprenyl diphosphate <=> 4-Hydroxy-3-polyprenylbenzoate. all-trans-Polyprenyl diphosphate + 4-Hydroxybenzoate <=> 4-Hydroxy-3-polyprenylbenzoate + Diphosphate (R05000, EC 2.5.1.39). Catalysed by 4-hydroxybenzoate polyprenyltransferase: ubiA (PM1751).
(3) 4-Hydroxy-3-polyprenylbenzoate <=> 2-Polyprenylphenol. 2-Polyprenylphenol + CO2 <=> 4-Hydroxy-3-polyprenylbenzoate (R04985, EC 4.1.1.98). Catalysed by 4-hydroxy-3-polyprenylbenzoate decarboxylase: PM0218; flavin prenyltransferase: ubiX (PM0700).
(4) 2-Polyprenylphenol <=> 2-Polyprenyl-6-hydroxyphenol. 2-Polyprenylphenol + NADPH + H+ + Oxygen <=> 2-Polyprenyl-6-hydroxyphenol + NADP+ + H2O (R08768, EC 1.14.13.240). Catalysed by 2-polyprenylphenol 6-hydroxylase: visC (PM1726).
(5) 2-Polyprenyl-6-hydroxyphenol <=> 2-Polyprenyl-6-methoxyphenol. 2-Polyprenyl-6-hydroxyphenol + S-Adenosyl-L-methionine <=> 2-Polyprenyl-6-methoxyphenol + S-Adenosyl-L-homocysteine (R08769, EC 2.1.1.222). Catalysed by 2-polyprenyl-6-hydroxyphenyl methylase / 3-demethylubiquinone-9 3-methyltransferase: ubiG (PM0840).
(6) 2-Polyprenyl-6-methoxyphenol <=> 2-Methoxy-6-all-trans-polyprenyl-1,4-benzoquinol. 2-Polyprenyl-6-methoxyphenol + Oxygen <=> 2-Methoxy-6-all-trans-polyprenyl-1,4-benzoquinol + H2O (R12658, EC 1.14.13.-). Catalysed by 2-octaprenyl-6-methoxyphenol hydroxylase: PM1725.
(7) 2-Methoxy-6-all-trans-polyprenyl-1,4-benzoquinol <=> 5-Methoxy-2-methyl-3-(all-trans-polyprenyl)benzene-1,4-diol. S-Adenosyl-L-methionine + 2-Methoxy-6-all-trans-polyprenyl-1,4-benzoquinol <=> S-Adenosyl-L-homocysteine + 5-Methoxy-2-methyl-3-(all-trans-polyprenyl)benzene-1,4-diol (R09737, EC 2.1.1.201). Catalysed by demethylmenaquinone methyltransferase / 2-methoxy-6-polyprenyl-1,4-benzoquinol methylase: ubiE.
(8) 5-Methoxy-2-methyl-3-(all-trans-polyprenyl)benzene-1,4-diol <=> 3-Demethylubiquinol. 5-Methoxy-2-methyl-3-(all-trans-polyprenyl)benzene-1,4-diol + Reduced acceptor + Oxygen <=> 3-Demethylubiquinol + Acceptor + H2O (R12067, EC 1.14.99.60). Catalysed by 3-demethoxyubiquinol 3-hydroxylase: PM1002.
(9) 3-Demethylubiquinol <=> Ubiquinol. S-Adenosyl-L-methionine + 3-Demethylubiquinol <=> S-Adenosyl-L-homocysteine + Ubiquinol (R12657, EC 2.1.1.64). Catalysed by 2-polyprenyl-6-hydroxyphenyl methylase / 3-demethylubiquinone-9 3-methyltransferase: ubiG.

Shikimate pathway, phosphoenolpyruvate + erythrose-4P => chorismate (module M00022, complete in this genome):
(1) Phosphoenolpyruvate + D-Erythrose 4-phosphate <=> 2-Dehydro-3-deoxy-D-arabino-heptonate 7-phosphate. Phosphoenolpyruvate + D-Erythrose 4-phosphate + H2O <=> 2-Dehydro-3-deoxy-D-arabino-heptonate 7-phosphate + Orthophosphate (R01826, EC 2.5.1.54). Catalysed by 3-deoxy-7-phosphoheptulonate synthase: aroG (PM0563), aroF (PM0665).
(2) 2-Dehydro-3-deoxy-D-arabino-heptonate 7-phosphate <=> 3-Dehydroquinate. 2-Dehydro-3-deoxy-D-arabino-heptonate 7-phosphate <=> 3-Dehydroquinate + Orthophosphate (R03083, EC 4.2.3.4). Catalysed by 3-dehydroquinate synthase: aroB (PM1223).
(3) 3-Dehydroquinate <=> 3-Dehydroshikimate. 3-Dehydroquinate <=> 3-Dehydroshikimate + H2O (R03084, EC 4.2.1.10). Catalysed by 3-dehydroquinate dehydratase II: aroD (PM1093).
(4) 3-Dehydroshikimate <=> Shikimate. Shikimate + NADP+ <=> 3-Dehydroshikimate + NADPH + H+ (R02413, EC 1.1.1.25). Catalysed by shikimate dehydrogenase: aroE (PM1271), PM1429.
(5) Shikimate <=> Shikimate 3-phosphate. ATP + Shikimate <=> ADP + Shikimate 3-phosphate (R02412, EC 2.7.1.71). Catalysed by shikimate kinase: aroK (PM1224).
(6) Shikimate 3-phosphate <=> 5-O-(1-Carboxyvinyl)-3-phosphoshikimate. Phosphoenolpyruvate + Shikimate 3-phosphate <=> Orthophosphate + 5-O-(1-Carboxyvinyl)-3-phosphoshikimate (R03460, EC 2.5.1.19). Catalysed by 3-phosphoshikimate 1-carboxyvinyltransferase: aroA (PM0839).
(7) 5-O-(1-Carboxyvinyl)-3-phosphoshikimate <=> Chorismate. 5-O-(1-Carboxyvinyl)-3-phosphoshikimate <=> Chorismate + Orthophosphate (R01714, EC 4.2.3.5). Catalysed by chorismate synthase: aroC (PM0359).

Tryptophan biosynthesis, chorismate => tryptophan (module M00023, complete in this genome):
(1) Chorismate <=> Anthranilate. Chorismate + Ammonia <=> Anthranilate + Pyruvate + H2O (R00985, EC 4.1.3.27). Catalysed by anthranilate synthase component I: trpE (PM0584); anthranilate synthase component II: trpG_1 (PM0583). Alternatively: Chorismate + L-Glutamine <=> Anthranilate + Pyruvate + L-Glutamate (R00986, EC 4.1.3.27). Catalysed by anthranilate synthase component I: trpE; anthranilate synthase component II: trpG_1.
(2) Anthranilate <=> N-(5-Phospho-D-ribosyl)anthranilate. N-(5-Phospho-D-ribosyl)anthranilate + Diphosphate <=> Anthranilate + 5-Phospho-alpha-D-ribose 1-diphosphate (R01073, EC 2.4.2.18). Catalysed by anthranilate phosphoribosyltransferase: trpD (PM0581).
(3) N-(5-Phospho-D-ribosyl)anthranilate <=> 1-(2-Carboxyphenylamino)-1-deoxy-D-ribulose 5-phosphate (R03509, EC 5.3.1.24). Catalysed by indole-3-glycerol phosphate synthase / phosphoribosylanthranilate isomerase: trpC (PM0580).
(4) 1-(2-Carboxyphenylamino)-1-deoxy-D-ribulose 5-phosphate <=> Indoleglycerol phosphate. 1-(2-Carboxyphenylamino)-1-deoxy-D-ribulose 5-phosphate <=> Indoleglycerol phosphate + CO2 + H2O (R03508, EC 4.1.1.48). Catalysed by indole-3-glycerol phosphate synthase / phosphoribosylanthranilate isomerase: trpC.
(5) Indoleglycerol phosphate <=> L-Tryptophan. L-Serine + Indoleglycerol phosphate <=> L-Tryptophan + D-Glyceraldehyde 3-phosphate + H2O (R02722, EC 4.2.1.20). Catalysed by tryptophan synthase alpha chain: trpA (PM0577); tryptophan synthase beta chain: trpB (PM0578).

Threonine biosynthesis, aspartate => homoserine => threonine (module M00018, complete in this genome):
(1) L-Aspartate <=> 4-Phospho-L-aspartate. ATP + L-Aspartate <=> ADP + 4-Phospho-L-aspartate (R00480, EC 2.7.2.4). Catalysed by aspartate kinase: PM0937; bifunctional aspartokinase / homoserine dehydrogenase 1: thrA (PM0113).
(2) 4-Phospho-L-aspartate <=> L-Aspartate 4-semialdehyde. L-Aspartate 4-semialdehyde + Orthophosphate + NADP+ <=> 4-Phospho-L-aspartate + NADPH + H+ (R02291, EC 1.2.1.11). Catalysed by aspartate-semialdehyde dehydrogenase: asd (PM1632).
(3) L-Aspartate 4-semialdehyde <=> L-Homoserine. L-Homoserine + NAD+ <=> L-Aspartate 4-semialdehyde + NADH + H+ (R01773, EC 1.1.1.3). Catalysed by bifunctional aspartokinase / homoserine dehydrogenase 1: thrA. Alternatively: L-Homoserine + NADP+ <=> L-Aspartate 4-semialdehyde + NADPH + H+ (R01775, EC 1.1.1.3). Catalysed by bifunctional aspartokinase / homoserine dehydrogenase 1: thrA.
(4) L-Homoserine <=> O-Phospho-L-homoserine. ATP + L-Homoserine <=> ADP + O-Phospho-L-homoserine (R01771, EC 2.7.1.39). Catalysed by homoserine kinase: thrB (PM0114).
(5) O-Phospho-L-homoserine <=> L-Threonine. O-Phospho-L-homoserine + H2O <=> L-Threonine + Orthophosphate (R01466, EC 4.2.3.1). Catalysed by threonine synthase: thrC (PM0115).

Leucine biosynthesis, 2-oxoisovalerate => 2-oxoisocaproate (module M00432, complete in this genome):
(1) 3-Methyl-2-oxobutanoic acid + Acetyl-CoA <=> alpha-Isopropylmalate. alpha-Isopropylmalate + CoA <=> Acetyl-CoA + 3-Methyl-2-oxobutanoic acid + H2O (R01213, EC 2.3.3.13). Catalysed by 2-isopropylmalate synthase: leuA (PM1962).
(2) alpha-Isopropylmalate <=> (2R,3S)-3-Isopropylmalate. alpha-Isopropylmalate <=> 2-Isopropylmaleate + H2O (R03968, EC 4.2.1.33). Catalysed by 3-isopropylmalate/(R)-2-methylmalate dehydratase large subunit: leuC (PM1960); 3-isopropylmalate/(R)-2-methylmalate dehydratase small subunit: leuD (PM1959). Then: (2R,3S)-3-Isopropylmalate <=> 2-Isopropylmaleate + H2O (R04001, EC 4.2.1.33). Catalysed by 3-isopropylmalate/(R)-2-methylmalate dehydratase large subunit: leuC; 3-isopropylmalate/(R)-2-methylmalate dehydratase small subunit: leuD.
(3) (2R,3S)-3-Isopropylmalate => 4-Methyl-2-oxopentanoate. (2R,3S)-3-Isopropylmalate + NAD+ <=> (2S)-2-Isopropyl-3-oxosuccinate + NADH + H+ (R04426, EC 1.1.1.85). Catalysed by 3-isopropylmalate dehydrogenase: leuB (PM1961). Then: 4-Methyl-2-oxopentanoate + CO2 <=> (2S)-2-Isopropyl-3-oxosuccinate (R01652). Non-enzymatic.

Cysteine biosynthesis, serine => cysteine (module M00021, complete in this genome):
(1) L-Serine <=> O-Acetyl-L-serine. L-Serine + Acetyl-CoA <=> O-Acetyl-L-serine + CoA (R00586, EC 2.3.1.30). Catalysed by serine O-acetyltransferase: cysE (PM1430).
(2) O-Acetyl-L-serine + Hydrogen sulfide <=> L-Cysteine. O-Acetyl-L-serine + Hydrogen sulfide <=> L-Cysteine + Acetate (R00897, EC 2.5.1.47). Catalysed by cysteine synthase: cysK (PM1693).

C5 isoprenoid biosynthesis, non-mevalonate pathway (module M00096, partly present):
(1) D-Glyceraldehyde 3-phosphate + Pyruvate <=> 1-Deoxy-D-xylulose 5-phosphate. Pyruvate + D-Glyceraldehyde 3-phosphate <=> 1-Deoxy-D-xylulose 5-phosphate + CO2 (R05636, EC 2.2.1.7). Catalysed by 1-deoxy-D-xylulose-5-phosphate synthase: dxs (PM0532).
(2) 1-Deoxy-D-xylulose 5-phosphate <=> 2-C-Methyl-D-erythritol 4-phosphate. 2-C-Methyl-D-erythritol 4-phosphate + NADP+ <=> 1-Deoxy-D-xylulose 5-phosphate + NADPH + H+ (R05688, EC 1.1.1.267). Catalysed by 1-deoxy-D-xylulose-5-phosphate reductoisomerase: dxr (PM1988).
(3) 2-C-Methyl-D-erythritol 4-phosphate <=> 4-(Cytidine 5'-diphospho)-2-C-methyl-D-erythritol. 2-C-Methyl-D-erythritol 4-phosphate + CTP <=> 4-(Cytidine 5'-diphospho)-2-C-methyl-D-erythritol + Diphosphate (R05633, EC 2.7.7.60). Catalysed by 2-C-methyl-D-erythritol 4-phosphate cytidylyltransferase: PM1608.
(4) 4-(Cytidine 5'-diphospho)-2-C-methyl-D-erythritol <=> 2-Phospho-4-(cytidine 5'-diphospho)-2-C-methyl-D-erythritol. 4-(Cytidine 5'-diphospho)-2-C-methyl-D-erythritol + ATP <=> 2-Phospho-4-(cytidine 5'-diphospho)-2-C-methyl-D-erythritol + ADP (R05634, EC 2.7.1.148). Catalysed by 4-diphosphocytidyl-2-C-methyl-D-erythritol kinase: PM0245.
(5) 2-Phospho-4-(cytidine 5'-diphospho)-2-C-methyl-D-erythritol <=> 2-C-Methyl-D-erythritol 2,4-cyclodiphosphate. 2-Phospho-4-(cytidine 5'-diphospho)-2-C-methyl-D-erythritol <=> 2-C-Methyl-D-erythritol 2,4-cyclodiphosphate + CMP (R05637, EC 4.6.1.12). Catalysed by 2-C-methyl-D-erythritol 2,4-cyclodiphosphate synthase: PM1609.
(6) 2-C-Methyl-D-erythritol 2,4-cyclodiphosphate <=> 1-Hydroxy-2-methyl-2-butenyl 4-diphosphate. 2-C-Methyl-D-erythritol 2,4-cyclodiphosphate + 2 Reduced ferredoxin <=> 1-Hydroxy-2-methyl-2-butenyl 4-diphosphate + H2O + 2 Oxidized ferredoxin (R08689, EC 1.17.7.1). Catalysed by (E)-4-hydroxy-3-methylbut-2-enyl-diphosphate synthase: gcpE (PM2010). Alternatively: 1-Hydroxy-2-methyl-2-butenyl 4-diphosphate + H2O + Oxidized flavodoxin <=> 2-C-Methyl-D-erythritol 2,4-cyclodiphosphate + Reduced flavodoxin (R10859, EC 1.17.7.3). Catalysed by (E)-4-hydroxy-3-methylbut-2-enyl-diphosphate synthase: gcpE.
(7) 1-Hydroxy-2-methyl-2-butenyl 4-diphosphate <=> Isopentenyl diphosphate. 1-Hydroxy-2-methyl-2-butenyl 4-diphosphate + 2 Reduced ferredoxin + 2 H+ <=> Isopentenyl diphosphate + 2 Oxidized ferredoxin + H2O (R05884, EC 1.17.7.4). Catalysed by 4-hydroxy-3-methylbut-2-en-1-yl diphosphate reductase: lytB (PM1664).
(8) Isopentenyl diphosphate <=> Dimethylallyl diphosphate. Reaction R01123. No gene is listed for this step.

Lysine biosynthesis, DAP aminotransferase pathway, aspartate => lysine (module M00527, partly present):
(1) L-Aspartate <=> 4-Phospho-L-aspartate. Reaction R00480 (PM0937, thrA), as in step 1 of module M00018.
(2) 4-Phospho-L-aspartate <=> L-Aspartate 4-semialdehyde. Reaction R02291 (asd), as in step 2 of module M00018.
(3) L-Aspartate 4-semialdehyde <=> (2S,4S)-4-Hydroxy-2,3,4,5-tetrahydrodipicolinate. L-Aspartate 4-semialdehyde + Pyruvate <=> (2S,4S)-4-Hydroxy-2,3,4,5-tetrahydrodipicolinate + H2O (R10147, EC 4.3.3.7). Catalysed by 4-hydroxy-tetrahydrodipicolinate synthase: dapA (PM1051).
(4) (2S,4S)-4-Hydroxy-2,3,4,5-tetrahydrodipicolinate <=> 2,3,4,5-Tetrahydrodipicolinate. 2,3,4,5-Tetrahydrodipicolinate + NAD+ + H2O <=> (2S,4S)-4-Hydroxy-2,3,4,5-tetrahydrodipicolinate + NADH + H+ (R04198, EC 1.17.1.8). Catalysed by 4-hydroxy-tetrahydrodipicolinate reductase: dapB (PM0726). Alternatively: 2,3,4,5-Tetrahydrodipicolinate + NADP+ + H2O <=> (2S,4S)-4-Hydroxy-2,3,4,5-tetrahydrodipicolinate + NADPH + H+ (R04199, EC 1.17.1.8). Catalysed by 4-hydroxy-tetrahydrodipicolinate reductase: dapB.
(5) 2,3,4,5-Tetrahydrodipicolinate <=> LL-2,6-Diaminoheptanedioate. Reaction R07613. No gene is listed for this step.
(6) LL-2,6-Diaminoheptanedioate <=> meso-2,6-Diaminoheptanedioate (R02735, EC 5.1.1.7). Catalysed by diaminopimelate epimerase: dapF (PM1703).
(7) meso-2,6-Diaminoheptanedioate <=> L-Lysine. meso-2,6-Diaminoheptanedioate <=> L-Lysine + CO2 (R00451, EC 4.1.1.20). Catalysed by diaminopimelate decarboxylase: lysA (PM1424).

Ornithine-ammonia cycle (module M00978, partly present):
(1) Ammonia <=> L-Glutamine. ATP + L-Glutamate + Ammonia <=> ADP + Orthophosphate + L-Glutamine (R00253, EC 6.3.1.2). Catalysed by glutamine synthetase: glnA (PM1175).
(2) L-Glutamine <=> Carbamoyl phosphate. 2 ATP + L-Glutamine + HCO3- + H2O <=> 2 ADP + Orthophosphate + L-Glutamate + Carbamoyl phosphate (R00575, EC 6.3.5.5). Catalysed by carbamoyl-phosphate synthase large subunit: carB (PM1505); carbamoyl-phosphate synthase small subunit: carA (PM1502).
(3) Carbamoyl phosphate <=> L-Citrulline. Carbamoyl phosphate + L-Ornithine <=> Orthophosphate + L-Citrulline (R01398, EC 2.1.3.3). Catalysed by ornithine carbamoyltransferase: arg (PM0808).
(4) L-Citrulline <=> N-(L-Arginino)succinate. ATP + L-Citrulline + L-Aspartate <=> AMP + Diphosphate + N-(L-Arginino)succinate (R01954, EC 6.3.4.5). Catalysed by argininosuccinate synthase: argG (PM0813).
(5) N-(L-Arginino)succinate <=> L-Arginine. N-(L-Arginino)succinate <=> Fumarate + L-Arginine (R01086, EC 4.3.2.1). Catalysed by argininosuccinate lyase: argH (PM1120).
(6) L-Arginine <=> CO2 + Ammonia. Reaction R13308. No gene is listed for this step.

Glyoxylate cycle (module M00012, partly present):
(1) Acetyl-CoA + Oxaloacetate <=> Citrate. Citrate + CoA <=> Acetyl-CoA + H2O + Oxaloacetate (R00351, EC 2.3.3.1). Catalysed by citrate synthase: gltA (PM0276).
(2) Citrate <=> cis-Aconitate. Citrate <=> cis-Aconitate + H2O (R01325, EC 4.2.1.3). Catalysed by aconitate hydratase 2 / 2-methylisocitrate dehydratase: acnB (PM0204).
(3) cis-Aconitate <=> Isocitrate. Isocitrate <=> cis-Aconitate + H2O (R01900, EC 4.2.1.3). Catalysed by aconitate hydratase 2 / 2-methylisocitrate dehydratase: acnB.
(4) Isocitrate <=> Glyoxylate. Reaction R00479. No gene is listed for this step.
(5) Acetyl-CoA + Glyoxylate => (S)-Malate. Reaction R00472 or R00473 then R10612. No gene is listed for this step.
(6) (S)-Malate <=> Oxaloacetate. (S)-Malate + NAD+ <=> Oxaloacetate + NADH + H+ (R00342, EC 1.1.1.37). Catalysed by malate dehydrogenase: mdh_2 (PM0550).

Phenylalanine biosynthesis, chorismate => phenylpyruvate => phenylalanine (module M00024, partly present):
(1) Chorismate <=> Prephenate (R01715, EC 5.4.99.5). Catalysed by chorismate mutase / prephenate dehydratase: pheA (PM0150); chorismate mutase / prephenate dehydrogenase: tyrA (PM0664).
(2) Prephenate <=> Phenylpyruvate. Prephenate <=> Phenylpyruvate + H2O + CO2 (R01373, EC 4.2.1.51). Catalysed by chorismate mutase / prephenate dehydratase: pheA.
(3) Phenylpyruvate <=> L-Phenylalanine. L-Phenylalanine + 2-Oxoglutarate <=> Phenylpyruvate + L-Glutamate (R00694, EC 2.6.1.1, 2.6.1.9). Catalysed by aspartate aminotransferase: aspC (PM0621); histidinol-phosphate aminotransferase: hisH_1, hisC.

Trehalose biosynthesis, D-glucose-1P => trehalose (module M00565, partly present):
(1) D-Glucose 1-phosphate <=> ADP-glucose. ATP + D-Glucose 1-phosphate <=> Diphosphate + ADP-glucose (R00948, EC 2.7.7.27). Catalysed by glucose-1-phosphate adenylyltransferase: glgC (PM0543).
(2) ADP-glucose <=> Amylose. ADP-glucose + Amylose <=> ADP + Amylose (R02421, EC 2.4.1.21). Catalysed by starch synthase: glgA (PM0544).
(3) Amylose <=> Starch (R02110, EC 2.4.1.18). Catalysed by 1,4-alpha-glucan branching enzyme: glgB (PM0541).
(4) Starch <=> Maltodextrin. Reaction R11261. No gene is listed for this step.
(5) Maltodextrin <=> 1-alpha-D-[(1->4)-alpha-D-Glucosyl](n-1)-alpha-D-glucopyranoside. Reaction R01824. No gene is listed for this step.
(6) 1-alpha-D-[(1->4)-alpha-D-Glucosyl](n-1)-alpha-D-glucopyranoside <=> alpha,alpha-Trehalose. Reaction R11256. No gene is listed for this step.

C10-C20 isoprenoid biosynthesis, bacteria (module M00364, partly present):
(1) Dimethylallyl diphosphate + Isopentenyl diphosphate <=> Geranyl diphosphate. Dimethylallyl diphosphate + Isopentenyl diphosphate <=> Diphosphate + Geranyl diphosphate (R01658, EC 2.5.1.1). Catalysed by farnesyl diphosphate synthase: ispA (PM0533).
(2) Geranyl diphosphate + Isopentenyl diphosphate <=> trans,trans-Farnesyl diphosphate. Geranyl diphosphate + Isopentenyl diphosphate <=> Diphosphate + trans,trans-Farnesyl diphosphate (R02003, EC 2.5.1.10). Catalysed by farnesyl diphosphate synthase: ispA.
(3) trans,trans-Farnesyl diphosphate + Isopentenyl diphosphate <=> Geranylgeranyl diphosphate. Reaction R02061. No gene is listed for this step.

Further reactions:
* trans-Anhydromevalonate 5-phosphate <=> Isopentenyl phosphate. trans-Anhydromevalonate 5-phosphate <=> Isopentenyl phosphate + CO2 (R12895, EC 4.1.1.126). Catalysed by flavin prenyltransferase: ubiX.
* 2-Phosphoglycolate <=> Glycolate. 2-Phosphoglycolate + H2O <=> Glycolate + Orthophosphate (R01334, EC 3.1.3.18). Catalysed by phosphoglycolate phosphatase: gph (PM1620).
* Hydrogen peroxide <=> Oxygen. 2 Hydrogen peroxide <=> Oxygen + 2 H2O (R00009, EC 1.11.1.6). Catalysed by catalase: hktE (PM0032).
* Glycine <=> L-Serine. 5,10-Methylenetetrahydrofolate + Glycine + H2O <=> Tetrahydrofolate + L-Serine (R00945, EC 2.1.2.1). Catalysed by glycine hydroxymethyltransferase: glyA (PM0225).
* Hydroxypyruvate <=> D-Glycerate. D-Glycerate + NAD+ <=> Hydroxypyruvate + NADH + H+ (R01388, EC 1.1.1.29). Catalysed by glycerate dehydrogenase: PM0559.
* Glycine <=> Ammonia. Glycine + Tetrahydrofolate + NAD+ <=> 5,10-Methylenetetrahydrofolate + Ammonia + CO2 + NADH + H+ (R01221, EC 1.4.1.27). Catalysed by dihydrolipoyl dehydrogenase: lpdA (PM0893).
* D-Fructose 6-phosphate <=> D-Mannose 6-phosphate. D-Mannose 6-phosphate <=> D-Fructose 6-phosphate (R00772, EC 5.3.1.8). Catalysed by mannose-6-phosphate isomerase: pmi (PM0829).
* D-Mannose 6-phosphate <=> D-Mannose 1-phosphate (R01818, EC 5.4.2.8). Catalysed by phosphomannomutase: yhxB (PM1074).
* Uroporphyrinogen III <=> Precorrin 2. 2 S-Adenosyl-L-methionine + Uroporphyrinogen III <=> 2 S-Adenosyl-L-homocysteine + Precorrin 2 (R03194, EC 2.1.1.107). Catalysed by uroporphyrin-III C-methyltransferase: PM1814.
* Anthraniloyl-CoA <=> 2-Methylquinolin-4-ol. Anthraniloyl-CoA + 2 Malonyl-CoA <=> 2-Methylquinolin-4-ol + 3 CO2 + 3 CoA (R12049, EC 2.3.1.-). Catalysed by acyl carrier protein: acpP (PM1917).
